Glycerophospholipid metabolism in an organism or community that the file does not name
Subsystem of new_model_v3 (LewisLabUCSD/celegans_reconciliation), a genome-scale metabolic model of an organism or community that the file does not name. It holds 35 reactions and 57 genes.

reaction | equation | compartment | EC | gene rule | PMID
sn-Glycerol-3-phosphate:NAD+ 2-oxidoreductase | NADH + H+ + Dihydroxyacetone phosphate <=> NAD+ + Glycerol 3-phosphate | mitochondrion | - | K11H3.1 | -
Phsophatidyl-L-serine carboxy-lyase | H+ + Phosphatidylserine => CO2 + Phosphatidylethanolamine | mitochondrion | - | B0361.5 | -
acyl-CoA:1-acyl-sn-glycero-3-phosphoserine O-acyltransferase | R total 2 coenzyme A + 1-Acyl-sn-glycero-3-phosphoserine <=> CoA + Phosphatidylserine | cytosol | - | R155.1 or C54G7.2 or C08F8.4 or ZK550.1 | -
phosphatidylserine synthase 1 | L-Serine + Phosphatidylcholine <=> Choline + Phosphatidylserine | cytosol | - | ZC506.3 | -
Acetyl-CoA:choline O-acetyltransferase | Acetyl-CoA + Choline <=> CoA + Acetylcholine | cytosol | - | ZC416.8 | -
Acetylcholine aectylhydrolase | H2O + Acetylcholine => H+ + Acetate + Choline | cytosol | - | W09B12.1 or Y44E3A.2 or Y48B6A.7 or Y48B6A.8 | -
ATP:choline phosphotransferase | ATP + Choline => ADP + H+ + Choline phosphate | cytosol | - | (C28D4.2 or C52B9.1 or B0285.8 or B0285.9 or B0285.10) or F22F7.5 | -
CTP:choline-phosphate cytidylyltransferase | H+ + Choline phosphate + CTP <=> Diphosphate + CDPcholine | cytosol | - | F28A10.10 or F08C6.2 | -
CDP-choline:1,2-diacyl-sn-glycerol cholinephosphotransferase | CDPcholine + diacylglycerol (phospholipids) <=> H+ + Phosphatidylcholine + CMP | cytosol | - | Y49A3A.1 | -
Phosphatidylcholine phosphatidohydrolase | H2O + Phosphatidylcholine => H+ + Phosphatidic acid (phospholipids) + Choline | cytosol | - | C04G6.3 or (F09G2.8 or T05C3.6 or Y51A2D.13) | -
Phosphatidylethanolamine phosphatidohydrolase | H2O + Phosphatidylethanolamine <=> H+ + Phosphatidic acid (phospholipids) + Ethanolamine | cytosol | - | C04G6.3 or (F09G2.8 or T05C3.6 or Y51A2D.13) | -
ATP:ethanolamine O-phosphotransferase | ATP + Ethanolamine => ADP + H+ + Ethanolamine phosphate | cytosol | - | T27A10.3 or (C28D4.2 or C52B9.1 or B0285.8 or B0285.9 or B0285.10) | -
CTP:ethanolamine-phosphate cytidylyltransferase | H+ + CTP + Ethanolamine phosphate <=> Diphosphate + CDPethanolamine | cytosol | - | C39D10.3 or Y37E3.11 | -
CDPethanolamine:1,2-diacylglycerol ethanolaminephosphotransferase | diacylglycerol (phospholipids) + CDPethanolamine <=> H+ + CMP + Phosphatidylethanolamine | cytosol | - | F54D7.2 or Y49A3A.1 | -
Phosphatidylethanolamine 2-acylhydrolase | H2O + Phosphatidylethanolamine => H+ + R total 2 position + 1-Acyl-sn-glycero-3-phosphoethanolamine;2-Acyl-sn-glycero-3-phosphoethanolamine | cytosol | - | F47A4.5 or W07A8.2 | -
1-Acyl-sn-glycero-3-phosphoethanolamine aldehydohydrolase | H2O + 1-Acyl-sn-glycero-3-phosphoethanolamine;2-Acyl-sn-glycero-3-phosphoethanolamine => H+ + R total + sn-Glycero-3-phosphoethanolamine | cytosol | - | (ZK370.4 or C27A7.5) or (C27A7.5 or K04G2.5) | -
sn-Glycero-3-phosphoethanolamine glycerophosphohydrolase | H2O + sn-Glycero-3-phosphoethanolamine => H+ + Glycerol 3-phosphate + Ethanolamine | cytosol | - | T12B3.3 or T22G5.1 or ZC155.4 | -
sn-Glycerol-3-phosphate:NAD+ 2-oxidoreductase | H+ + Dihydroxyacetone phosphate + NADH <=> NAD+ + Glycerol 3-phosphate | cytosol | - | F47G4.3 | -
CDP-diacylglycerol:sn-glycerol-3-phosphate 3-phosphatidyltransferase | Glycerol 3-phosphate + CDP diacylglycerol <=> H+ + CMP + phosphatidyl glycerol phosphate | cytosol | - | Y48G1C.4 | -
Phosphatidylglycerophosphate phosphohydrolase | H2O + phosphatidyl glycerol phosphate => Phosphate + phosphatidylglycerol | cytosol | - | ND | -
CDP-diacylglycerol:phosphatidylglycerol 3-phosphatidyltransferase | CDP diacylglycerol + phosphatidylglycerol <=> H+ + CMP + Cardiolipin | cytosol | - | F23H11.9 | -
K13510   lysophosphatidylcholine acyltransferase / lyso-PAF acetyltransferase [EC:2.3.1.23 2.3.1.67]; K13512   lysophospholipid acyltransferase [EC:2.3.1.23 2.3.1.-]; K13513   lysocardiolipin and lysophospholipid acyltransferase [EC:2.3.1.- 2.3.1.51]; K13514   lysophosphatidylglycerol acyltransferase 1 [EC:2.3.1.-]; K13519   lysophospholipid acyltransferase [EC:2.3.1.51 2.3.1.23 2.3.1.-] | R total 2 coenzyme A + 1-Acyl-sn-glycero-3-phosphoglycerol <=> CoA + phosphatidylglycerol | cytosol | - | T05H4.1 or ZK40.1 or F55A11.5 or F59F4.44 or F08G5.2 | -
sn-glycerol 3-phosphate:quinone oxidoreductase | Ubiquinone [mitochondrion] + Glycerol 3-phosphate [cytosol] => Dihydroxyacetone phosphate [cytosol] + Ubiquinol [mitochondrion] | several | - | T25G3.4 or Y50E8A.6 | -
Acyl-CoA:glycerone-phosphate O-acyltransferase | Dihydroxyacetone phosphate + R total Coenzyme A => CoA + 1-Acyl-glycerone 3-phosphate | cytosol | - | Y46G5A.21 | -
Acyl-CoA:1-acyl-sn-glycero-3-phosphoethanolamine O-acyltransferase | R total 2 coenzyme A + 1-Acyl-sn-glycero-3-phosphoethanolamine;2-Acyl-sn-glycero-3-phosphoethanolamine <=> CoA + Phosphatidylethanolamine | cytosol | - | R155.1 or (C54G7.2 or C08F8.4 or ZK550.1) | -
S-Adenosyl-L-methionine:ethanolamine-phosphate N-methyltransferase | S-Adenosyl-L-methionine + Ethanolamine phosphate => H+ + S-Adenosyl-L-homocysteine + N-Methylethanolamine phosphate | cytosol | - | ZK622.3 | -
S-Adenosyl-L-methionine:methylethanolamine-phosphate N-methyltransferase | 2 S-Adenosyl-L-methionine + N-Methylethanolamine phosphate => 2 H+ + 2 S-Adenosyl-L-homocysteine + Choline phosphate | cytosol | - | F54D11.1 | -
ethanolamine-phosphate phosphate-lyase (deaminating) (acetaldehyde-forming) | H2O + Ethanolamine phosphate => Phosphate + Acetaldehyde + Ammonium | cytosol | - | T01B11.2 | -
CTP:phosphatidate cytidyltransferase | H+ + Phosphatidic acid (phospholipids) + CTP <=> Diphosphate + CDP diacylglycerol | cytosol | - | C33H5.18 | -
Phosphatidylcholine 2-acylhydrolase | H2O + Phosphatidylcholine => H+ + R total 2 position + Lysophosphatidylcholine | cytosol | - | F47A4.5 or W07A8.2 | -
Acyl-CoA:1-acyl-sn-glycero-3-phosphocholine O-acyltransferase | R total 2 coenzyme A + Lysophosphatidylcholine <=> CoA + Phosphatidylcholine | cytosol | - | R155.1 | -
1-Acyl-sn-glycero-3-phosphocholine acylhydrolase | H2O + Lysophosphatidylcholine => H+ + R total + sn-Glycero-3-phosphocholine | cytosol | - | (ZK370.4 or C27A7.5 or M05B5.4) or (C27A7.5 or K04G2.5) or M110.7 | -
sn-Glycero-3-phosphocholine glycerophosphohydrolase | H2O + sn-Glycero-3-phosphocholine => H+ + Glycerol 3-phosphate + Choline | cytosol | - | T12B3.3 or T22G5.1 or ZC155.4 | -
Phsophatidyl-L-serine carboxy-lyase | H+ + Phosphatidylserine => CO2 + Phosphatidylethanolamine | cytosol | - | B0361.5 | -
2-acetyl-1-alkylglycerophosphocholine esterase | H2O + 1-alkyl-2-acetyl-sn-glycero-3-phosphocholine <=> H+ + Acetate + 1-Alkyl-2-lyso-sn-glycero-3-phosphocholine | nucleus | 3.1.1.47 | (C52B9.7) or (W03G9.6) | -